One subsystem of SRR9220387.asm1 (Gibbons-Lab/2021_microbiome_course_data), a genome-scale metabolic model of an organism or community that the file does not name: 211 reactions and 254 genes.
The model file names no subsystems; reactions are grouped by the subsystem or pathway that their identifiers have in BiGG, VMH, KEGG or MetaCyc, so a group may be only a fragment of its pathway.

reaction | equation | compartment | EC | gene rule | PMID
S-Propane-1,2-diol facilitated transport | (S)-Propane-1,2-diol [extracellular space] ⇌ (S)-Propane-1,2-diol [cytosol] | several | - | k141_36_87 | -
Lacaldehyde reductase (S-propane-1,2-diol forming) | H+ + L-Lactaldehyde + Nicotinamide adenine dinucleotide - reduced ⇌ (S)-Propane-1,2-diol + Nicotinamide adenine dinucleotide | cytosol | 1.1.1.77 | k141_26_12 or k141_37_141 | -
Propanediol dehydratase | (S)-Propane-1,2-diol → H2O + Propanal | cytosol | 4.2.1.28 | (k141_36_90 and k141_36_91 and k141_36_92) or (k141_36_90 and k141_36_91 and k141_36_92 and k141_36_93 and k141_36_94) | -
Aldehyde dehydrogenase (propanal, NADP) | H2O + Nicotinamide adenine dinucleotide phosphate + Propanal → 2 H+ + Nicotinamide adenine dinucleotide phosphate - reduced + Propionate (n-C3:0) | cytosol | - | k141_152_43 or k141_156_5 or k141_2_123 | -
Acetate-CoA ligase (ADP-forming) | ATP + Coenzyme A + Propionate (n-C3:0) → ADP + Phosphate + Propanoyl-CoA | cytosol | 6.2.1.13 | k141_148_69 or k141_26_33 | -
2-methylcitrate synthase | H2O + Oxaloacetate + Propanoyl-CoA → 2-Methylcitrate + Coenzyme A + H+ | cytosol | 2.3.3.5 | k141_26_35 | -
2-methylcitrate dehydratase | 2-Methylcitrate → Cis-2-Methylaconitate + H2O | cytosol | 4.2.1.79 | k141_26_34 | -
2-methylisocitrate dehydratase | Cis-2-Methylaconitate + H2O ⇌ Methylisocitrate | cytosol | 4.2.1.99 | k141_44_23 or k141_74_154 or k141_96_66 | -
Methylisocitrate lyase | Methylisocitrate ⇌ Pyruvate + Succinate | cytosol | 4.1.3.30 | k141_148_131 or k141_26_36 | -
2-dehydro-3-deoxy-6-phosphogalactonate aldolase | 2-Dehydro-3-deoxy-D-galactonate 6-phosphate ⇌ Glyceraldehyde 3-phosphate + Pyruvate | cytosol | 4.1.2.21, 4.1.2.55 | k141_112_36 | -
Glyceraldehyde-3-phosphate phosphatase | Glyceraldehyde 3-phosphate + H2O → D-Glyceraldehyde + Phosphate | cytosol | - | k141_4_172 | -
Alcohol dehydrogenase (glycerol) | D-Glyceraldehyde + H+ + Nicotinamide adenine dinucleotide - reduced ⇌ Glycerol + Nicotinamide adenine dinucleotide | cytosol | 1.1.1.21, 1.1.1.72 | k141_146_4 or k141_152_272 or k141_152_43 or k141_156_4 or k141_156_5 or k141_164_60 or k141_19_3 or k141_26_12 | -
Glycerol dehydrogenase | Glycerol + Nicotinamide adenine dinucleotide → Dihydroxyacetone + H+ + Nicotinamide adenine dinucleotide - reduced | cytosol | 1.1.1.6 | k141_51_44 or k141_9_18 | -
Dihydroxyacetone phosphotransferase | Dihydroxyacetone + Phosphoenolpyruvate → Dihydroxyacetone phosphate + Pyruvate | cytosol | 2.7.1.121 | (k141_164_21 and k141_164_22) or (k141_164_21 and k141_164_22 and k141_89_143) or (k141_164_20 and k141_164_21 and k141_164_22 and k141_89_142 and k141_89_143) | -
Alkaline phosphatase | Dihydroxyacetone phosphate + H2O → Dihydroxyacetone + Phosphate | cytosol | 3.1.3.1, 3.1.3.2 | k141_149_10 or k141_37_35 | -
L-fuculose 1-phosphate aldolase | L-Fuculose 1-phosphate ⇌ Dihydroxyacetone phosphate + L-Lactaldehyde | cytosol | 4.1.2.17 | k141_2_186 or k141_37_142 | -
Glycerol-3-phosphate dehydrogenase (NADP) | Glycerol 3-phosphate + Nicotinamide adenine dinucleotide phosphate ⇌ Dihydroxyacetone phosphate + H+ + Nicotinamide adenine dinucleotide phosphate - reduced | cytosol | 1.1.1.94 | k141_65_15 | -
Rhamnulose-1-phosphate aldolase | L-Rhamnulose 1-phosphate ⇌ Dihydroxyacetone phosphate + L-Lactaldehyde | cytosol | 4.1.2.19 | k141_102_54 or k141_102_56 | -
Tagatose-bisphosphate aldolase | D-Tagatose 1,6-biphosphate ⇌ Dihydroxyacetone phosphate + Glyceraldehyde 3-phosphate | cytosol | 4.1.2.40 | k141_152_169 or (k141_147_31 and k141_147_32) or (k141_152_162 and k141_152_169) | -
Lactaldehyde dehydrogenase | H2O + L-Lactaldehyde + Nicotinamide adenine dinucleotide → 2 H+ + L-Lactate + Nicotinamide adenine dinucleotide - reduced | cytosol | 1.2.1.22 | k141_156_5 or k141_166_10 or k141_26_59 or k141_59_18 or k141_89_172 or k141_96_37 | -
Lacaldehyde reductase (S-propane-1,2-diol forming) | H+ + L-Lactaldehyde + Nicotinamide adenine dinucleotide phosphate - reduced → (S)-Propane-1,2-diol + Nicotinamide adenine dinucleotide phosphate | cytosol | - | k141_26_42 | -
Glycerol kinase | ATP + Glycerol → ADP + Glycerol 3-phosphate + H+ | cytosol | 2.7.1.30 | k141_102_78 or k141_37_119 or k141_37_145 | -
Glycerol-3-phosphatase | Glycerol 3-phosphate + H2O → Glycerol + Phosphate | cytosol | 3.1.3.2, 3.1.3.21 | k141_51_98 or k141_74_99 or k141_89_41 | -
3-oxoacid CoA-transferase (Succinyl-CoA: 3-methylbutanoate) | 3-Methylbutanoic acid + Succinyl-CoA ⇌ Isovaleryl-CoA + Succinate | cytosol | - | k141_39_81 | -
3-Methylbutanoyl-CoA:(acceptor) 2,3-oxidoreductase | Flavin adenine dinucleotide oxidized + Isovaleryl-CoA ⇌ 3-Methylbut-2-enoyl-CoA + Flavin adenine dinucleotide reduced | cytosol | 1.3.8.4, 1.3.8.7, 1.3.99.10 | k141_44_97 | -
Propanoyl-CoA: succinate CoA-transferase | Propanoyl-CoA + Succinate → Propionate (n-C3:0) + Succinyl-CoA | cytosol | 2.8.3.1 | k141_39_81 | -
Propionate kinase | ADP + Propanoyl phosphate ⇌ ATP + Propionate (n-C3:0) | cytosol | 2.7.2.15 | k141_152_147 or k141_4_3 or k141_89_44 | -
Methylmalonyl-CoA mutase | Succinyl-CoA → (S)-Methylmalonyl-CoA | cytosol | - | k141_39_78 | -
Methylmalonyl-CoA decarboxylase | H+ + (S)-Methylmalonyl-CoA → CO2 + Propanoyl-CoA | cytosol | 4.1.1.41, 4.1.1.9 | k141_39_80 | -
Propanoyl-CoA:NADP+ 2-oxidoreductase | Nicotinamide adenine dinucleotide phosphate + Propanoyl-CoA ⇌ H+ + Nicotinamide adenine dinucleotide phosphate - reduced + Propenoyl-CoA | cytosol | 1.3.1.-, 1.3.1.84 | k141_152_272 | -
Phosphate acetyltransferase | Phosphate + Propanoyl-CoA → Coenzyme A + Propanoyl phosphate | cytosol | 2.3.1.222, 2.3.1.8 | k141_36_97 or k141_89_180 or k141_89_45 | -
Methylmalonyl-CoA epimerase | (R)-Methylmalonyl-CoA ⇌ (S)-Methylmalonyl-CoA | cytosol | 5.1.99.1 | - | -
Methylmalonyl-CoA mutase | Succinyl-CoA → (R)-Methylmalonyl-CoA | cytosol | 5.4.99.2 | k141_39_78 | -
1,3-propanediol dehydrogenase | 3-Hydroxypropanal + H+ + Nicotinamide adenine dinucleotide phosphate - reduced ⇌ 1,3-Propanediol + Nicotinamide adenine dinucleotide phosphate | cytosol | - | k141_152_43 | -
2-dehydro-D-gluconate reductase (NADH) | 2-Dehydro-D-gluconate + H+ + Nicotinamide adenine dinucleotide - reduced → D-Gluconate + Nicotinamide adenine dinucleotide | cytosol | - | k141_156_43 | -
5-keto-D-gluconate 5-reductase | D-Gluconate + Nicotinamide adenine dinucleotide ⇌ 5-Dehydro-D-gluconate + H+ + Nicotinamide adenine dinucleotide - reduced | cytosol | - | k141_37_117 or k141_37_183 | -
5-dehydro-D-gluconate reductase | 5-Dehydro-D-gluconate + H+ + Nicotinamide adenine dinucleotide phosphate - reduced → D-Gluconate + Nicotinamide adenine dinucleotide phosphate | cytosol | 1.1.1.69 | k141_37_117 | -
Gluconokinase | ATP + D-Gluconate → 6-Phospho-D-gluconate + ADP + H+ | cytosol | 2.7.1.12 | k141_156_32 or k141_165_101 or k141_37_119 | -
Phosphogluconate phosphatase | 6-Phospho-D-gluconate + H2O → D-Gluconate + Phosphate | cytosol | - | k141_112_58 or k141_37_35 | -
L-idonate 5-dehydrogenase | 5-Dehydro-D-gluconate + H+ + Nicotinamide adenine dinucleotide - reduced ⇌ L-Idonate + Nicotinamide adenine dinucleotide | cytosol | 1.1.1.264, 1.1.1.366 | - | -
2-dehydro-D-gluconate reductase (NADPH) | 2-Dehydro-D-gluconate + H+ + Nicotinamide adenine dinucleotide phosphate - reduced → D-Gluconate + Nicotinamide adenine dinucleotide phosphate | cytosol | 1.1.1.215 | k141_156_43 | -
2hh24dd hydratase | 2-Hydroxyhepta-2-4-dienedioate + H2O → 2,4-Dihydroxyhept-2-enedioate | cytosol | - | k141_2_68 | -
2,4-dihydroxyhept-2-ene-1,7-dioic acid aldolase | 2,4-Dihydroxyhept-2-enedioate → Pyruvate + Succinic semialdehyde | cytosol | 4.1.2.52 | k141_2_69 or (k141_20_6 and k141_2_69) | -
3-hydroxycinnamate hydroxylase | 3-hydroxycinnamic acid + H+ + Nicotinamide adenine dinucleotide - reduced + O2 → 2,3-dihydroxicinnamic acid + H2O + Nicotinamide adenine dinucleotide | cytosol | 1.14.13.127 | k141_26_21 | -
2,3-dihydroxycinnamate 1,2-dioxygenase | 2,3-dihydroxicinnamic acid + O2 → H+ + 2-hydroxy-6-ketononatrienedioate | cytosol | 1.13.11.16 | k141_26_20 | -
2-hydroxy-6-ketononotrienedioate hydrolase | H2O + 2-hydroxy-6-ketononatrienedioate → Fumarate + H+ + 2-Oxopent-4-enoate | cytosol | 3.7.1.14 | k141_26_19 | -
2-oxopent-4-enoate hydratase | H2O + 2-Oxopent-4-enoate → 4-Hydroxy-2-oxopentanoate | cytosol | 4.2.1.80 | k141_26_18 or k141_2_68 | -
4-hydroxy-2-oxopentanoate aldolase | 4-Hydroxy-2-oxopentanoate → Acetaldehyde + Pyruvate | cytosol | 4.1.2.n4, 4.1.3.39 | k141_26_16 | -
Aldehyde dehydrogenase (acetaldehyde, NAD) | Acetaldehyde + H2O + Nicotinamide adenine dinucleotide → Acetate + 2 H+ + Nicotinamide adenine dinucleotide - reduced | cytosol | 1.2.1.3, 1.2.1.5 | k141_156_5 or k141_26_59 or k141_37_7 or k141_4_153 or k141_59_18 or k141_89_172 or k141_96_37 | -
Aldehyde dehydrogenase (acetaldehyde, NADP) | Acetaldehyde + H2O + Nicotinamide adenine dinucleotide phosphate → Acetate + 2 H+ + Nicotinamide adenine dinucleotide phosphate - reduced | cytosol | 1.2.1.-, 1.2.1.4, 1.2.1.5 | k141_117_23 or k141_152_37 or k141_152_43 or k141_156_5 or k141_26_59 or k141_2_123 or k141_89_172 | -
3-(3-hydroxy-phenyl)propionate hydroxylase | 3-(3-hydroxy-phenyl)propionate + H+ + Nicotinamide adenine dinucleotide - reduced + O2 → 3-(2,3-Dihydroxyphenyl)propanoate + H2O + Nicotinamide adenine dinucleotide | cytosol | 1.14.13.127 | k141_26_21 | -
2,3-dihydroxypheylpropionate 1,2-dioxygenase | 3-(2,3-Dihydroxyphenyl)propanoate + O2 → H+ + 2-Hydroxy-6-oxonona-2,4-diene-1,9-dioate | cytosol | 1.13.11.16 | k141_26_20 | -
2-hydroxy-6-ketonona-2,4-dienedioic acid hydrolase | H2O + 2-Hydroxy-6-oxonona-2,4-diene-1,9-dioate → H+ + 2-Oxopent-4-enoate + Succinate | cytosol | 3.7.1.14 | k141_26_19 | -
Alpha-amylase | 1,4-alpha-D-glucan → Maltohexaose | cytosol | - | k141_36_24 | -
Amylomaltase (maltohexaose) | Maltose + Maltohexaose → D-Glucose + Maltoheptaose | cytosol | 2.4.1.25 | k141_165_74 | -
Xylose isomerase | D-Glucose ⇌ D-Fructose | cytosol | 5.3.1.5 | k141_156_31 | -
Hexokinase (D-fructose:ATP) | ATP + D-Fructose → ADP + D-Fructose 6-phosphate + H+ | cytosol | 2.7.1.1, 2.7.1.4 | k141_147_118 or k141_156_71 or k141_89_96 or k141_97_2 | -
D-fructose 6-phosphate phosphatase | D-Fructose 6-phosphate + H2O → D-Fructose + Phosphate | cytosol | - | k141_112_40 or k141_129_59 or k141_37_35 or k141_74_99 or k141_89_41 | -
Mannitol-1-phosphate 5-dehydrogenase | D-Mannitol 1-phosphate + Nicotinamide adenine dinucleotide ⇌ D-Fructose 6-phosphate + H+ + Nicotinamide adenine dinucleotide - reduced | cytosol | 1.1.1.17 | k141_65_4 | -
Mannose-6-phosphate isomerase | D-Mannose 6-phosphate ⇌ D-Fructose 6-phosphate | cytosol | 5.3.1.8 | k141_36_131 or k141_48_103 | -
Sorbitol-6-phosphate dehydrogenase | Nicotinamide adenine dinucleotide + D-Sorbitol 6-phosphate ⇌ D-Fructose 6-phosphate + H+ + Nicotinamide adenine dinucleotide - reduced | cytosol | 1.1.1.140 | k141_37_46 | -
Maltodextrin glucosidase (maltoheptaose) | H2O + Maltoheptaose → D-Glucose + Maltohexaose | cytosol | 3.2.1.20 | k141_2_145 or k141_74_103 or k141_97_10 | -
Maltodextrin glucosidase (maltohexaose) | H2O + Maltohexaose → D-Glucose + Maltopentaose | cytosol | 3.2.1.20 | k141_2_145 or k141_74_103 or k141_97_10 | -
Amylomaltase (maltopentaose) | Maltose + Maltopentaose → D-Glucose + Maltohexaose | cytosol | 2.4.1.25 | k141_165_74 | -
Maltodextrin phosphorylase (maltohexaose) | Maltohexaose + Phosphate ⇌ D-Glucose 1-phosphate + Maltopentaose | cytosol | 2.4.1.1 | k141_165_75 | -
Maltodextrin phosphorylase (maltopentaose) | Maltopentaose + Phosphate ⇌ D-Glucose 1-phosphate + Maltotetraose | cytosol | 2.4.1.1 | k141_165_75 | -
Maltodextrin phosphorylase (maltoheptaose) | Maltoheptaose + Phosphate ⇌ D-Glucose 1-phosphate + Maltohexaose | cytosol | 2.4.1.1 | k141_165_75 | -
Phosphoglucomutase | D-Glucose 1-phosphate ⇌ D-Glucose 6-phosphate | cytosol | 5.4.2.2, 5.4.2.5, 5.4.2.8 | k141_112_58 or k141_152_202 or k141_36_130 or k141_37_35 or k141_51_111 or k141_65_19 | -
Fructoselysine phosphate deglycase | Fructoselysine Phosphate + H2O ⇌ D-Glucose 6-phosphate + L-Lysine | cytosol | - | - | -
Alpha,alpha-trehalose-phosphate synthase (UDP-forming) | D-Glucose 6-phosphate + UDPglucose → H+ + Alpha,alpha'-Trehalose 6-phosphate + UDP | cytosol | 2.4.1.15 | k141_4_4 | -
Trehalose-6-phosphate hydrolase | H2O + Alpha,alpha'-Trehalose 6-phosphate → D-Glucose 6-phosphate + D-Glucose | cytosol | 3.2.1.122, 3.2.1.93 | k141_2_145 | -
Trehalose-phosphatase | H2O + Alpha,alpha'-Trehalose 6-phosphate → Phosphate + Trehalose | cytosol | 3.1.3.12 | k141_152_147 or k141_4_3 or k141_4_4 | -
Maltose trehalose isomerase | Trehalose ⇌ Maltose | cytosol | 5.4.99.16 | k141_156_24 or k141_2_145 | -
Amylomaltase (maltotriose) | Maltose + Maltotriose → D-Glucose + Maltotetraose | cytosol | 2.4.1.25 | k141_165_74 | -
Amylomaltase (maltotetraose) | Maltose + Maltotetraose → D-Glucose + Maltopentaose | cytosol | 2.4.1.25 | k141_165_74 | -
Maltodextrin glucosidase (maltopentaose) | H2O + Maltopentaose → D-Glucose + Maltotetraose | cytosol | 3.2.1.20, 3.2.1.74 | k141_2_145 or k141_74_103 or k141_97_10 | -
Maltodextrin glucosidase (maltotetraose) | H2O + Maltotetraose → D-Glucose + Maltotriose | cytosol | - | k141_2_145 or k141_74_103 or k141_97_10 | -
Maltodextrin glucosidase (maltotriose) | H2O + Maltotriose → D-Glucose + Maltose | cytosol | 3.2.1.20 | k141_2_145 or k141_74_103 or k141_97_10 | -
Alpha,alpha-trehalase | H2O + Trehalose → 2 D-Glucose | cytosol | 3.2.1.28 | k141_156_78 or k141_164_19 | -
UDPglucose--hexose-1-phosphate uridylyltransferase | Alpha-D-Galactose 1-phosphate + UDPglucose ⇌ D-Glucose 1-phosphate + UDPgalactose | cytosol | 2.7.7.12 | k141_74_167 | -
UDPglucose 4-epimerase | UDPglucose ⇌ UDPgalactose | cytosol | 5.1.3.2 | k141_176_25 or k141_65_25 or k141_74_166 | -
Alpha-amylase (periplasm) | 1,4-alpha-D-glucan → Maltohexaose | periplasm | - | k141_156_24 | -
Arbutin 6-phosphate glucohydrolase | Arbutin 6-phosphate + H2O → D-Glucose 6-phosphate + Hydroquinone | cytosol | 3.2.1.86 | k141_37_57 or k141_39_65 or k141_48_153 or k141_4_165 or (k141_39_65 and k141_4_165) | -
N-acetylmuramate 6-phosphate hydrolase | N-acetylmuramate 6-phosphate + H2O → N-Acetyl-D-glucosamine 6-phosphate + D-Lactate | cytosol | 4.2.1.126 | k141_89_154 | -
N-acetylglucosamine-6-phosphate deacetylase | N-Acetyl-D-glucosamine 6-phosphate + H2O → Acetate + D-Glucosamine 6-phosphate | cytosol | 3.5.1.25 | k141_152_167 or k141_51_100 | -
Glucosamine-6-phosphate deaminase | D-Glucosamine 6-phosphate + H2O → D-Fructose 6-phosphate + Ammonium | cytosol | 3.5.99.6 | k141_152_173 or k141_51_101 | -
N-acetylmannosamine 6-phosphate epimerase | N-Acetyl-D-mannosamine 6-phosphate ⇌ N-Acetyl-D-glucosamine 6-phosphate | cytosol | 5.1.3.9 | k141_152_243 or k141_176_14 | -
N-Acetylneuraminate lyase | N-Acetylneuraminate → N-Acetyl-D-mannosamine + Pyruvate | cytosol | 4.1.3.3 | k141_152_245 | -
N-acetyl-D-mannosamine kinase | N-Acetyl-D-mannosamine + ATP → N-Acetyl-D-mannosamine 6-phosphate + ADP + H+ | cytosol | 2.7.1.60 | k141_152_242 | -
Adenosine hydrolase | Adenosine + H2O → Adenine + D-Ribose | cytosol | 3.2.2.1, 3.2.2.7, 3.2.2.8 | k141_147_114 or k141_44_107 or k141_51_86 | -
Ribokinase | ATP + D-Ribose → ADP + H+ + Alpha-D-Ribose 5-phosphate | cytosol | 2.7.1.15 | k141_102_30 or k141_112_91 or k141_89_96 | -
Phosphopentomutase | Alpha-D-Ribose 1-phosphate ⇌ Alpha-D-Ribose 5-phosphate | cytosol | 5.4.2.2, 5.4.2.7 | k141_152_202 or k141_165_37 or k141_36_130 or k141_44_159 | -
Ribose 5-phosphate phosphatase | H2O + Alpha-D-Ribose 5-phosphate → Phosphate + D-Ribose | cytosol | - | k141_112_40 or k141_37_35 or k141_51_98 or k141_74_99 or k141_89_41 | -
Alcohol dehydrogenase (butanol) | Butanol + Nicotinamide adenine dinucleotide ⇌ Butanal + H+ + Nicotinamide adenine dinucleotide - reduced | cytosol | 1.1.1.- | k141_156_4 or k141_164_60 | -
Aldehyde dehydrogenase (butanal, NAD) | Butanal + H2O + Nicotinamide adenine dinucleotide → Butyrate (n-C4:0) + 2 H+ + Nicotinamide adenine dinucleotide - reduced | cytosol | - | k141_59_18 | -
Acetyl-CoA:butyrate-CoA transferase | Acetyl-CoA + Butyrate (n-C4:0) → Acetate + Butanoyl-CoA | cytosol | 2.8.3.8 | k141_147_172 and k141_147_173 | -
Aldehyde dehydrogenase (phenylacetaldehyde, NAD) | H2O + Nicotinamide adenine dinucleotide + Phenylacetaldehyde ⇌ 2 H+ + Nicotinamide adenine dinucleotide - reduced + Phenylacetic acid | cytosol | 1.2.1.39, 1.2.1.5 | k141_156_5 or k141_26_59 or k141_2_65 or k141_59_18 or k141_89_172 or k141_96_37 | -
Phenylacetate-CoA ligase | ATP + Coenzyme A + Phenylacetic acid → AMP + Phenylacetyl-CoA + Diphosphate | cytosol | 6.2.1.30 | k141_1_8 | -
Ring 1,2-phenylacetyl-CoA epoxidase (NADPH) | H+ + Nicotinamide adenine dinucleotide phosphate - reduced + O2 + Phenylacetyl-CoA → H2O + Nicotinamide adenine dinucleotide phosphate + Ring 1,2-epoxyphenylacetyl-CoA | cytosol | - | k141_1_14 and k141_1_15 and k141_1_16 and k141_1_17 and k141_1_18 | -
Ring 1,2-epoxyphenylacetyl-CoA isomerase (oxepin-CoA forming) | Ring 1,2-epoxyphenylacetyl-CoA ⇌ 2-oxepin-2(3H)-ylideneacetyl-CoA | cytosol | - | k141_1_12 | -
Oxepin-CoA hydrolase/ 3-oxo-5,6-dehydrosuberyl-CoA semialdehyde dehydrogenase (NADP+) | 2-oxepin-2(3H)-ylideneacetyl-CoA + 2 H2O + Nicotinamide adenine dinucleotide phosphate → 3-oxo-5,6-dehydrosuberyl-CoA + 2 H+ + Nicotinamide adenine dinucleotide phosphate - reduced | cytosol | - | k141_1_19 | -
3-oxo-5,6-dehydrosuberyl-CoA thiolase | 3-oxo-5,6-dehydrosuberyl-CoA + Coenzyme A → 2,3-dehydroadipyl-CoA + Acetyl-CoA | cytosol | 2.3.1.223 | k141_1_12 and k141_1_9 | -
2,3-dehydroadipyl-CoA hydratase | 2,3-dehydroadipyl-CoA + H2O ⇌ (3S)-3-Hydroxyadipyl-CoA | cytosol | 4.2.1.17 | k141_129_80 or k141_1_13 or k141_89_88 | -
3-hydroxyadipyl-CoA dehydrogenase (NAD+) | (3S)-3-Hydroxyadipyl-CoA + Nicotinamide adenine dinucleotide ⇌ H+ + Nicotinamide adenine dinucleotide - reduced + 3-Oxoadipyl-CoA | cytosol | 1.1.1.157, 1.1.1.35 | k141_1_11 | -
Acetyl-CoA:acetoacetyl-CoA transferase | Acetoacetate + Acetyl-CoA → Acetoacetyl-CoA + Acetate | cytosol | 2.8.3.8, 2.8.3.9 | k141_48_22 or (k141_147_172 and k141_147_173) | -
Acetyl-CoA:hexanoate-CoA transferase | Acetyl-CoA + Hexanoate (n-C6:0) → Acetate + Hexanoyl-CoA (n-C6:0CoA) | cytosol | 2.8.3.8 | k141_147_172 and k141_147_173 | -
Phenylacetyl-CoA thioesterase | H2O + Phenylacetyl-CoA → Coenzyme A + H+ + Phenylacetic acid | cytosol | - | k141_1_10 | -
Allantoate amidohydrolase | Allantoate + 2 H2O + 2 H+ → CO2 + 2 Ammonium + (-)-Ureidoglycolate | cytosol | 3.5.3.9 | k141_117_7 or k141_117_8 | -
Altronate hydrolase | D-Altronate → 2-Dehydro-3-deoxy-D-gluconate + H2O | cytosol | 4.2.1.7 | k141_152_121 | -
2-dehydro-3-deoxygluconokinase | 2-Dehydro-3-deoxy-D-gluconate + ATP → 2-Dehydro-3-deoxy-D-gluconate 6-phosphate + ADP + H+ | cytosol | 2.7.1.178, 2.7.1.45 | k141_112_91 or k141_147_36 or k141_156_71 | -
L-fucose isomerase | D Arabinose ⇌ D-Ribulose | cytosol | 5.3.1.3 | k141_37_144 | -
L-arabinose isomerase | L-Arabinose ⇌ L-Ribulose | cytosol | 5.3.1.4, 5.3.1.5 | k141_44_76 | -
L-ribulokinase (L-ribulose) | ATP + L-Ribulose → ADP + H+ + L-Ribulose 5-phosphate | cytosol | 2.7.1.16 | k141_44_75 or k141_48_175 | -
L-ribulose-phosphate 4-epimerase | L-Ribulose 5-phosphate ⇌ D-Xylulose 5-phosphate | cytosol | 5.1.3.4 | k141_156_12 or k141_165_43 or k141_2_186 or k141_44_77 | -
L-ascorbate 6-phosphate lactonase | L-ascorbate-6-phosphate + H2O → 3-keto-L-gulonate-6-phosphate + H+ | cytosol | 3.1.1.- | k141_2_192 | -
3-keto-L-gulonate 6-phosphate decarboxylase | 3-keto-L-gulonate-6-phosphate + H+ → CO2 + L-Xylulose 5-phosphate | cytosol | 4.1.1.85 | k141_156_14 or k141_2_188 | -
L-xylulose 5-phosphate 3-epimerase | L-Xylulose 5-phosphate → L-Ribulose 5-phosphate | cytosol | 5.-.-.-, 5.1.3.22 | k141_156_13 or k141_2_187 | -
6-phospho-beta-glucosidase | 6-Phospho-beta-D-glucosyl-(1,4)-D-glucose + H2O → D-Glucose 6-phosphate + D-Glucose | cytosol | - | k141_37_57 or k141_39_65 or k141_48_153 or k141_4_165 | -
3,5-cyclic-nucleotide phosphodiesterase | Cyclic diguanosine monophosphate + H2O → 5-Phosphoguanylyl(3->5)guanosine + H+ | cytosol | - | k141_147_171 or k141_147_21 or k141_156_68 or k141_156_72 or k141_19_14 or k141_26_56 or k141_4_69 or k141_89_222 or k141_96_56 | -
Cinnamate dioxygenase | Trans-Cinnamate + H+ + Nicotinamide adenine dinucleotide - reduced + O2 → Cis-3-(3-carboxyethenyl)-3,5-cyclohexadiene-1,2-diol + Nicotinamide adenine dinucleotide | cytosol | 1.14.12.19 | k141_89_262 and k141_89_263 and k141_89_264 and k141_89_266 | -
2,3-dihydroxycinnamate dehydrogenase | Cis-3-(3-carboxyethenyl)-3,5-cyclohexadiene-1,2-diol + Nicotinamide adenine dinucleotide → 2,3-dihydroxicinnamic acid + H+ + Nicotinamide adenine dinucleotide - reduced | cytosol | 1.3.1.87 | k141_89_265 | -
Cytidine hydrolase | Cytidine + H2O → Cytosine + D-Ribose | cytosol | 3.2.2.3, 3.2.2.8 | k141_147_114 or k141_44_107 or k141_51_86 | -
2,3-diaminopropionate amonnia lyase | 2,3-diaminopropionate + H2O + H+ → 2 Ammonium + Pyruvate | cytosol | 4.3.1.15 | k141_39_35 | -
Diacetylchitobiose-6-phosphate hydrolase | Diacetylchitobiose-6-phosphate + H2O → N-Acetyl-D-glucosamine 6-phosphate + N-Acetyl-D-glucosamine | cytosol | - | k141_4_165 | -
2,5-diketo-D-gluconate reductase | 2,5-diketo-D-gluconate + H+ + Nicotinamide adenine dinucleotide phosphate - reduced → 2-Dehydro-L-gulonate + Nicotinamide adenine dinucleotide phosphate | cytosol | - | k141_152_44 or k141_75_2 | -
2-Dehydro-L-gulonate reductase to gluconate (NADH) | 2-Dehydro-L-gulonate + H+ + Nicotinamide adenine dinucleotide - reduced → D-Gluconate + Nicotinamide adenine dinucleotide | cytosol | - | k141_156_43 | -
2-Dehydro-L-gulonate reductase to gluconate (NADPH) | 2-Dehydro-L-gulonate + H+ + Nicotinamide adenine dinucleotide phosphate - reduced → D-Gluconate + Nicotinamide adenine dinucleotide phosphate | cytosol | - | k141_156_43 | -
2-dehydro-L-gulonate reductase (NADH) | 2-Dehydro-L-gulonate + H+ + Nicotinamide adenine dinucleotide - reduced → L-Idonate + Nicotinamide adenine dinucleotide | cytosol | - | k141_156_43 | -
2-dehydro-L-gulonate reductase (NADPH) | 2-Dehydro-L-gulonate + H+ + Nicotinamide adenine dinucleotide phosphate - reduced → L-Idonate + Nicotinamide adenine dinucleotide phosphate | cytosol | - | k141_156_43 | -
2,5-diketo-D-gluconate reductase (NADH) | 2,5-diketo-D-gluconate + H+ + Nicotinamide adenine dinucleotide - reduced → 5-Dehydro-D-gluconate + Nicotinamide adenine dinucleotide | cytosol | - | k141_156_43 | -
2,5-diketo-D-gluconate reductase (NADPH) | 2,5-diketo-D-gluconate + H+ + Nicotinamide adenine dinucleotide phosphate - reduced → 5-Dehydro-D-gluconate + Nicotinamide adenine dinucleotide phosphate | cytosol | 1.1.1.215 | k141_156_43 | -
Deoxyribokinase | ATP + Deoxyribose → 2-Deoxy-D-ribose 5-phosphate + ADP + H+ | cytosol | 2.7.1.15 | k141_102_30 or k141_112_91 or k141_89_96 | -
Deoxyribose-phosphate aldolase | 2-Deoxy-D-ribose 5-phosphate → Acetaldehyde + Glyceraldehyde 3-phosphate | cytosol | 4.1.2.4 | k141_44_161 | -
Phosphopentomutase 2 (deoxyribose) | 2-Deoxy-D-ribose 1-phosphate ⇌ 2-Deoxy-D-ribose 5-phosphate | cytosol | 5.4.2.7 | k141_44_159 | -
D(-)-tartrate dehydratase | D-tartrate → H2O + Oxaloacetate | cytosol | 4.2.1.81 | k141_148_19 or k141_37_109 or k141_48_104 | -
D-fructose 1-phosphate phosphatase | D-Fructose 1-phosphate + H2O → D-Fructose + Phosphate | cytosol | - | k141_112_40 or k141_37_35 or k141_74_99 or k141_89_41 | -
L-fucose isomerase | L-Fucose ⇌ L-fuculose | cytosol | 5.3.1.3 | k141_37_144 | -
L-fuculokinase | ATP + L-fuculose → ADP + L-Fuculose 1-phosphate + H+ | cytosol | 2.7.1.51 | k141_37_145 | -
Beta-fructofuranosidase | H2O + Sucrose 6-phosphate → D-Fructose + D-Glucose 6-phosphate | cytosol | 3.2.1.26 | k141_89_97 | -
Fructose-1-phosphate kinase | ATP + D-Fructose 1-phosphate → ADP + D-Fructose 1,6-bisphosphate + H+ | cytosol | 2.7.1.56 | k141_147_120 | -
Fructoselysine Kinase | ATP + Fructoselysine → ADP + Fructoselysine Phosphate + H+ | cytosol | - | - | -
Glycerol-2-phosphate phosphatase | Glycerol 2-phosphate + H2O → Glycerol + Phosphate | cytosol | 3.1.3.19 | k141_89_257 | -
Glycerol 2-phosphate phosphatase (periplasmic) | Glycerol 2-phosphate + H2O → Glycerol + Phosphate | periplasm | 3.1.3.19 | k141_148_83 or k141_149_10 | -
Galactarate dehydratase | D-Galactarate → 5-Dehydro-4-deoxy-D-glucarate + H2O | cytosol | 4.2.1.42 | k141_152_158 or k141_48_135 | -
5-dehydro-4-deoxyglucarate aldolase | 5-Dehydro-4-deoxy-D-glucarate → 2-Hydroxy-3-oxopropanoate + Pyruvate | cytosol | 4.1.2.20 | k141_152_156 | -
Hydroxypyruvate isomerase | Hydroxypyruvate ⇌ 2-Hydroxy-3-oxopropanoate | cytosol | 5.3.1.22 | k141_117_14 | -
Tartronate semialdehyde reductase | 2-Hydroxy-3-oxopropanoate + H+ + Nicotinamide adenine dinucleotide - reduced ⇌ (R)-Glycerate + Nicotinamide adenine dinucleotide | cytosol | 1.1.1.60 | k141_117_13 or k141_152_155 | -
L-galactonate oxidoreductase | L-Galactonate + Nicotinamide adenine dinucleotide → H+ + Nicotinamide adenine dinucleotide - reduced + D-Tagaturonate | cytosol | 1.1.1. | k141_2_59 | -
Glucuronate isomerase (D-galacturonate) | D-Galacturonate ⇌ D-Tagaturonate | cytosol | 5.3.1.12 | k141_152_122 | -
Tagaturonate reductase | D-Altronate + Nicotinamide adenine dinucleotide ⇌ H+ + Nicotinamide adenine dinucleotide - reduced + D-Tagaturonate | cytosol | 1.1.1.58 | k141_48_165 | -
Galactonate dehydratase | D-Galactonate → 2-Dehydro-3-deoxy-D-galactonate + H2O | cytosol | 4.2.1.140, 4.2.1.6 | k141_112_35 | -
2-dehydro-3-deoxygalactonokinase | 2-Dehydro-3-deoxy-D-galactonate + ATP → 2-Dehydro-3-deoxy-D-galactonate 6-phosphate + ADP + H+ | cytosol | 2.7.1.178, 2.7.1.58 | k141_112_37 | -
Aldose-1-epimerase | Beta D-Galactose → D-Galactose | periplasm | 5.1.3.3 | k141_74_169 | -
A-galactosidase (melibiose) | H2O + Melibiose → D-Galactose + D-Glucose | cytosol | 3.2.1.22 | k141_148_23 or k141_74_103 or k141_97_10 | -
Galactokinase | ATP + D-Galactose ⇌ ADP + Alpha-D-Galactose 1-phosphate + H+ | cytosol | 2.7.1.6 | k141_74_168 | -
Glucarate dehydratase | D-Glucarate → 5-Dehydro-4-deoxy-D-glucarate + H2O | cytosol | 4.2.1.40 | k141_37_129 or k141_37_130 | -
Galactitol-1-phosphate dehydrogenase | Galactitol 1-phosphate + Nicotinamide adenine dinucleotide ⇌ H+ + Nicotinamide adenine dinucleotide - reduced + D-Tagatose 6-phosphate | cytosol | 1.1.1.251 | k141_147_27 or k141_148_88 or k141_48_136 or k141_65_23 | -
Phosphofructokinase | ATP + D-Tagatose 6-phosphate → ADP + H+ + D-Tagatose 1,6-biphosphate | cytosol | 2.7.1.11, 2.7.1.144, 2.7.1.56 | k141_102_68 or k141_147_31 or k141_4_176 | -
3-phosphohydroxypyruvate phosphatase | 3-Phosphohydroxypyruvate + H2O → Hydroxypyruvate + Phosphate | cytosol | - | k141_4_88 | -
Hydroxypyruvate reductase (NADH) | H+ + Hydroxypyruvate + Nicotinamide adenine dinucleotide - reduced → (R)-Glycerate + Nicotinamide adenine dinucleotide | cytosol | 1.1.1.26, 1.1.1.29, 1.1.1.81 | k141_156_43 or k141_29_17 or k141_39_75 or k141_59_13 | -
Hydroxypyruvate reductase (NADPH) | H+ + Hydroxypyruvate + Nicotinamide adenine dinucleotide phosphate - reduced → (R)-Glycerate + Nicotinamide adenine dinucleotide phosphate | cytosol | 1.1.1.79, 1.1.1.81 | k141_156_43 or k141_29_17 or k141_39_75 | -
Myo-Inositol:oxygen oxidoreductase | Myo-Inositol + O2 ⇌ D-Glucuronate + H2O + H+ | cytosol | 1.13.99.1 | k141_78_41 | -
Glucuronate isomerase (D-glucuronate) | D-Glucuronate ⇌ D-Fructuronate | cytosol | 5.3.1.12 | k141_152_122 | -
Mannonate oxidoreductase | D-Mannonate + Nicotinamide adenine dinucleotide ⇌ D-Fructuronate + H+ + Nicotinamide adenine dinucleotide - reduced | cytosol | 1.1.1.57 | k141_2_104 or k141_48_138 | -
B-galactosidase | H2O + Lactose → D-Galactose + D-Glucose | cytosol | 3.2.1.108, 3.2.1.23 | k141_147_79 or k141_152_108 or k141_26_24 | -
B-galactosidase | H2O + Lactose → D-Galactose + D-Glucose | periplasm | 3.2.1.108, 3.2.1.23 | k141_147_79 | -
Lyxose isomerase | L-Lyxose → L-Xylulose | cytosol | 5.3.1.- | k141_102_55 | -
L-xylulokinase | ATP + L-Xylulose → ADP + H+ + L-Xylulose 5-phosphate | cytosol | 2.7.1.53 | k141_156_15 or k141_44_75 | -
Malate decarboxylating oxidoreductase (decarboxylating) | D-Malate + Nicotinamide adenine dinucleotide → CO2 + Nicotinamide adenine dinucleotide - reduced + Pyruvate | cytosol | 1.1.1.83 | k141_4_101 | -
2-O-alpha-mannosyl-6-phosphate-D-glycerate hydrolase | H2O + 2(alpha-D-Mannosyl-6-phosphate)-D-glycerate → (R)-Glycerate + D-Mannose 6-phosphate | cytosol | 3.2.1.170 | - | -
Mannose 6-phosphate phosphatase | H2O + D-Mannose 6-phosphate → D-Mannose + Phosphate | cytosol | - | k141_112_40 or k141_129_59 or k141_4_172 or k141_74_99 | -
Hexokinase (D-mannose:ATP) | ATP + D-Mannose → ADP + H+ + D-Mannose 6-phosphate | cytosol | 2.7.1.1, 2.7.1.7 | k141_16_34 or k141_97_2 | -
Phosphomannomutase | D-Mannose 1-phosphate ⇌ D-Mannose 6-phosphate | cytosol | 5.4.2.8 | k141_152_202 or k141_36_130 | -
1-O-Methyl-Beta-D-glucuronidase | H2O + 1-O-methyl-Beta-D-glucuronate → D-Glucuronate + Methanol | cytosol | - | k141_48_99 | -
Alcohol dehydrogenase (methanol) | Methanol + Nicotinamide adenine dinucleotide ⇌ Formaldehyde + H+ + Nicotinamide adenine dinucleotide - reduced | cytosol | 1.1.1.244 | k141_156_4 or k141_26_12 or k141_4_167 | -
D-mannonate hydrolyase | D-Mannonate → 2-Dehydro-3-deoxy-D-gluconate + H2O | cytosol | 4.2.1.8 | k141_2_105 | -
2-Oxobutanoate formate lyase | 2-Oxobutanoate + Coenzyme A → Formate + Propanoyl-CoA | cytosol | 2.3.1.54 | k141_146_38 or k141_97_119 or k141_9_23 or (k141_152_146 and k141_97_118) or (k141_74_97 and k141_9_23) or (k141_97_118 and k141_97_119) or (k141_146_38 and k141_97_118 and k141_97_119) | -
Formyl-CoA Transferase | Formyl-CoA(4-) + Oxalate ⇌ Formate + Oxalyl-CoA | cytosol | 2.8.3.16 | k141_89_108 | -
Oxalyl-CoA decarboxylase | H+ + Oxalyl-CoA → CO2 + Formyl-CoA(4-) | cytosol | 4.1.1.8 | k141_89_107 | -
Phosphoglycolate phosphatase | 2-Phosphoglycolate + H2O → Glycolate + Phosphate | cytosol | 3.1.3.18 | k141_165_42 | -
Glycolate oxidase | Glycolate + Ubiquinone-8 → Glyoxylate + Ubiquinol-8 | cytosol | - | k141_152_7 or (k141_152_5 and k141_152_6 and k141_152_7) | -
Glycolate oxidase | Glycolate + Menaquinone 8 → Glyoxylate + Menaquinol 8 | cytosol | - | k141_152_7 or (k141_152_5 and k141_152_6 and k141_152_7) | -
Glycolate oxidase | 2-Demethylmenaquinone 8 + Glycolate → 2-Demethylmenaquinol 8 + Glyoxylate | cytosol | - | k141_152_7 or (k141_152_5 and k141_152_6 and k141_152_7) | -
Phytase (periplasm) | 6 H2O + Myo-Inositol hexakisphosphate → Myo-Inositol + 6 Phosphate | periplasm | - | k141_29_56 | -
Propane-1,2-diol:NADP+ 1-oxidoreductase | H+ + D-Lactaldehyde + Nicotinamide adenine dinucleotide phosphate - reduced → (R)-Propane-1,2-diol + Nicotinamide adenine dinucleotide phosphate | cytosol | 1.1.1 | k141_152_44 or k141_26_42 | -
Phenylpropanoate Dioxygenase | H+ + Nicotinamide adenine dinucleotide - reduced + O2 + Phenylpropanoate → Cis-3-(3-carboxyethyl)-3,5-cyclohexadiene-1,2-diol + Nicotinamide adenine dinucleotide | cytosol | 1.14.12.19 | k141_89_262 and k141_89_263 and k141_89_264 and k141_89_266 | -
2,3-dihydroxyphenylpropionate dehydrogenase | Cis-3-(3-carboxyethyl)-3,5-cyclohexadiene-1,2-diol + Nicotinamide adenine dinucleotide → 3-(2,3-Dihydroxyphenyl)propanoate + H+ + Nicotinamide adenine dinucleotide - reduced | cytosol | 1.3.1.87 | k141_89_265 | -
Ribose 5-phosphate phosphatase | H2O + Alpha-D-Ribose 5-phosphate → Phosphate + D-Ribose | periplasm | - | k141_148_83 or k141_149_10 | -
L-rhamnose isomerase | L-Rhamnose ⇌ L-Rhamnulose | cytosol | 5.3.1.14 | k141_102_55 | -
Rhamnulokinase | ATP + L-Rhamnulose → ADP + H+ + L-Rhamnulose 1-phosphate | cytosol | 2.7.1.5 | k141_102_56 | -
Ribulose-5-Phosphate Phosphatase | H2O + D-Ribulose 5-phosphate → Phosphate + D-Ribulose | cytosol | - | k141_89_41 | -
Sucrose hydrolyzing enzyme | H2O + Sucrose → D-Fructose + D-Glucose | cytosol | 2.4.1.10, 2.4.1.4, 2.4.1.9, 3.2.1.10, 3.2.1.20, 3.2.1.26, 3.2.1.48 | k141_2_145 or k141_89_97 | -
D Tagatose 1 phosphate kinase | ATP + D-Tagatose-1-phosphate → ADP + 3 H+ + D-Tagatose 1,6-biphosphate | cytosol | - | k141_4_176 | -
L(+)-tartrate dehydratase | L-tartrate → H2O + Oxaloacetate | cytosol | 4.2.1.32 | k141_152_94 and k141_152_95 | -
Taurine dioxygenase | 2-Oxoglutarate + O2 + Taurine → Aminoacetaldehyde + CO2 + H+ + Sulfite + Succinate | cytosol | 1.14.11.17 | k141_26_4 | -
Alpha,alpha-trehalase (periplasm) | H2O + Trehalose → 2 D-Glucose | periplasm | 3.2.1.28 | k141_164_19 | -
UDP-N-acetyl-D-galactosamine pyrophosphohydrolase (periplasm) | H2O + UDP-N-acetyl-D-galactosamine → N-Acetyl-D-galactosamine 1-phosphate + 2 H+ + UMP | periplasm | 3.6.1.45 | k141_97_91 | -
N-acetyl-D-galactosamine 1-phosphatase (periplasm) | N-Acetyl-D-galactosamine 1-phosphate + H2O → N-Acetyl-D-galactosamine + Phosphate | periplasm | 3.1.3.10 | - | -
UDP-N-acetyl-D-glucosamine pyrophosphohydrolase (periplasm) | H2O + UDP-N-acetyl-D-glucosamine → N-Acetyl-D-glucosamine 1-phosphate + 2 H+ + UMP | periplasm | 3.6.1.45 | k141_97_91 | -
UDPgalactose pyrophosphohydrolase | H2O + UDPgalactose → Alpha-D-Galactose 1-phosphate + 2 H+ + UMP | periplasm | 3.6.1.45 | k141_97_91 | -
D-galactose 1-phosphatase | Alpha-D-Galactose 1-phosphate + H2O → D-Galactose + Phosphate | periplasm | 3.1.3.94 | k141_29_43 | -
UDPglucose pyrophosphohydrolase | H2O + UDPglucose → D-Glucose 1-phosphate + 2 H+ + UMP | periplasm | 3.6.1.45, 3.6.1.8, 3.6.1.9 | k141_97_91 | -
UDP-D-glucuronate pyrophosphohydrolase (periplasm) | H2O + UDP-D-glucuronate → D-Glucuronate 1-phosphate + 2 H+ + UMP | periplasm | - | k141_97_91 | -
Uridine hydrolase | H2O + Uridine → D-Ribose + Uracil | cytosol | 3.2.2.3 | k141_147_114 or k141_44_107 or k141_51_86 | -
Acyl-CoA dehydrogenase (pentanoyl-CoA) | Flavin adenine dinucleotide oxidized + Pentanoyl-CoA ⇌ Flavin adenine dinucleotide reduced + Pent-2-enoyl-CoA | cytosol | - | k141_26_113 or k141_44_97 | -
Xylose isomerase | D-Xylose ⇌ D-Xylulose | cytosol | 5.3.1.5 | k141_156_31 | -
Xylulokinase | ATP + D-Xylulose → ADP + H+ + D-Xylulose 5-phosphate | cytosol | 2.7.1.17 | k141_156_32 or k141_44_75 | -
Gamma-glutamyl-gamma aminobutyric acid dehydrogenase | Gamma-glutamyl-gamma-butyraldehyde + H2O + Nicotinamide adenine dinucleotide phosphate ⇌ Gamma-glutamyl-gamma aminobutyric acid + 2 H+ + Nicotinamide adenine dinucleotide phosphate - reduced | cytosol | 1.2.1.- | k141_96_37 | -
Gamma-glutamyl-gamma-aminobutyric acid hydrolase | Gamma-glutamyl-gamma aminobutyric acid + H2O → 4-Aminobutanoate + L-Glutamate | cytosol | 3.5.1.94 | k141_96_39 | -
Gamma glutamyl putrescine synthase | ATP + L-Glutamate + Putrescine → ADP + Gamma-glutamyl-putrescine + H+ + Phosphate | cytosol | 6.3.1.11 | k141_96_40 | -
Gamma glutamyl putrescine oxidase | Gamma-glutamyl-putrescine + H2O + O2 → Gamma-glutamyl-gamma-butyraldehyde + Hydrogen peroxide + Ammonium | cytosol | - | k141_96_36 | -

Subsystem: Alternate Carbon Metabolism